Carbon fixation pathways in prokaryotes - Buchnera aphidicola JF99 (Acyrthosiphon pisum)
KEGG pathway bajc00720
Organism: Buchnera aphidicola JF99 (Acyrthosiphon pisum) (Prokaryotes > Bacteria > Enterobacteria > Buchnera)
Genes are placed on KEGG's reference pathway by orthology. The organism may not use every step.
Class: Metabolism > Energy metabolism

Carbon fixation is an important pathway for autotrophs living in various environments. Plants and cyanobacteria fix CO2 as organic compounds using solar energy mainly by the reductive pentose phosphate cycle (also called Calvin cycle, Calvin-Benson cycle, or Calvin-Benson-Bassham cycle). There are, at least, five additional carbon fixation pathways known to exist in autotrophic bacteria and archaea, which differ in reducing compounds, energy source, and oxygen sensitivity of enzymes. (i) The reductive citric acid cycle (Arnon-Buchanan cycle) is found in microaerophiles and anaerobes, such as green sulfur bacteria. In one complete turn of this cycle, four molecules of CO2 are fixed by the enzymes that are sensitive to oxygen, resulting in the production of one molecule of oxaloacetate, which is itself an intermediate of the cycle. (ii) The reductive acetyl-CoA pathway (Wood-Ljungdahl pathway) is found in strictly anaerobic bacteria and archaea (Proteobacteria, Planctomycetes, Spirochaetes, and Euryarchaeota), some of which are methane-forming. A bifunctional enzyme, carbon monoxide dehydrogenase/acetyl-CoA synthase, catalyzes the reactions from CO2 to CO and from CO2 to a methyl group, and then to generate acetyl-CoA. (iii) The 3-hydroxypropionate bicycle is found in some green non-sulphur bacteria of the family Chloroflexaceae. In one complete turn of this bicycle, three molecules of bicarbonate are converted into one molecule of pyruvate. In addition, this bicycle provides the secondary benefit of useful intermediates for biosynthesis: acetyl-CoA, glyoxylate, and succinyl-CoA. (iv) The hydroxypropionate-hydroxybutyrate cycle is found in aerobic Crenarchaeota, Acidianus, Metallosphaera, and Sulfolobales. Some of the intermediates and the carboxylation reactions are the same as in the 3-hydroxypropionate bicycle. One complete turn of this cycle generates two molecules of acetyl-CoA, one of which is reutilized in the the cycle and the other is removed for cell material biosynthesis. (v) The dicarboxylate-hydroxybutyrate cycle was named after its intermediates: succinate (a kind of dicarboxylate) and hydroxybutyrate. This cycle has been found only in Ignicoccus hospitals, a strictly anaerobic hyperthermophilic archaea. Recent genome study suggests that this cycle may exist in Desulfurococcales (to which Ignicoccus belongs) and Thermoproteales (a taxon close to the origin of archaea). The first half of the cycle, from acetyl-CoA to succinate-CoA, corresponds to the reductive citric acid cycle and the latter half of the cycle, from succinate-CoA to two molecules of acetyl-CoA, corresponds to the hydroxypropionate-hydroxybutyrate cycle.

Reactions:
  10-Formyltetrahydrofolate => 5,10-Methenyltetrahydrofolate. 5,10-Methenyltetrahydrofolate + H2O <=> 10-Formyltetrahydrofolate + H+ (R01655, EC 3.5.4.9). Catalysed by methylenetetrahydrofolate dehydrogenase (NADP+) / methenyltetrahydrofolate cyclohydrolase: CWS_02525.
  5,10-Methenyltetrahydrofolate => 5,10-Methylenetetrahydrofolate. 5,10-Methylenetetrahydrofolate + NADP+ <=> 5,10-Methenyltetrahydrofolate + NADPH (R01220, EC 1.5.1.5). Catalysed by methylenetetrahydrofolate dehydrogenase (NADP+) / methenyltetrahydrofolate cyclohydrolase: CWS_02525.
  5,10-Methylenetetrahydrofolate => 5-Methyltetrahydrofolate. 5-Methyltetrahydrofolate + NAD+ <=> 5,10-Methylenetetrahydrofolate + NADH + H+ (R07168, EC 1.5.1.54). Catalysed by methylenetetrahydrofolate reductase (NADH): metF (CWS_00215).
  Acetyl phosphate <=> Acetate. ATP + Acetate <=> ADP + Acetyl phosphate (R00315, EC 2.7.2.1). Catalysed by acetate kinase: CWS_00915.
